One subsystem of Model Exported from COBRA Toolbox (emilpaulitz/PCM), a genome-scale metabolic model of an organism or community that the file does not name: 4 reactions and 2 genes.

1. chorismate hydroxymutase
   2 H+, proton + Chorismate => Isochorismate  (chloroplast)
   Genes: ATws_4_1G27610

2. chorismate hydroxymutase (reversible)
   Isochorismate => 2 H+, proton + Chorismate  (chloroplast)
   Genes: ATws_4_1G27610

3. chorismate hydroxymutase
   2 H+, proton + Chorismate => Isochorismate  (chloroplast)
   Genes: ATws_4_1G67420

4. chorismate hydroxymutase (reversible)
   Isochorismate => 2 H+, proton + Chorismate  (chloroplast)
   Genes: ATws_4_1G67420

Genes: ATws_4_1G27610, ATws_4_1G67420

Subsystem: MetaCyc:salicylate biosynthesis II